Cardiolipin Biosynthesis CL(i-12:0/i-16:0/i-19:0/i-24:0) (SMP0052604, PW053512)

Organism: Homo sapiens
Category: Disease

Description:
Cardiolipin (CL) is an important component of the inner mitochondrial membrane where it constitutes about 20% of the total lipid composition. It is essential for the optimal function of numerous enzymes that are involved in mitochondrial energy metabolism. (Wikipedia) Cardiolipin biosynthesis occurs mainly in the mitochondria, but there also exists an alternative synthesis route for CDP-diacylglycerol that takes place in the endoplasmic reticulum. This second route may supplement this pathway. All membrane-localized enzymes are coloured dark green in the image. First, dihydroxyacetone phosphate (or glycerone phosphate) from glycolysis is used by the cytosolic enzyme glycerol-3-phosphate dehydrogenase [NAD(+)] to synthesize sn-glycerol 3-phosphate. Second, the mitochondrial outer membrane enzyme glycerol-3-phosphate acyltransferase esterifies an acyl-group to the sn-1 position of sn-glycerol 3-phosphate to form 1-acyl-sn-glycerol 3-phosphate (lysophosphatidic acid or LPA). Third, the enzyme 1-acyl-sn-glycerol-3-phosphate acyltransferase converts LPA into phosphatidic acid (PA or 1,2-diacyl-sn-glycerol 3-phosphate) by esterifying an acyl-group to the sn-2 position of the glycerol backbone. PA is then transferred to the inner mitochondrial membrane to continue cardiolipin synthesis. Fourth, magnesium-dependent phosphatidate cytidylyltransferase catalyzes the conversion of PA into CDP-diacylglycerol. Fifth, CDP-diacylglycerol--glycerol-3-phosphate 3-phosphatidyltransferase synthesizes phosphatidylglycerophosphate (PGP). Sixth, phosphatidylglycerophosphatase and protein-tyrosine phosphatase dephosphorylates PGP to form phosphatidylglycerol (PG). Last, cardiolipin synthase catalyzes the synthesis of cardiolipin by transferring a phosphatidyl group from a second CDP-diacylglycerol to PG. It requires a divalent metal cation cofactor. Newly synthesized cardiolipins undergo remodeling, a process carried out by the enzyme tafazzin. A mutated tafazzin gene disrupts this post-synthetic remodeling and causes Barth syndrome (BTHS), an X-linked human disease (PMID: 16973164). BTHS patients seem to lack acyl specificity and consequently, many potential cardiolipin species can exist (PMID: 16226238).

Proteins:
Phosphatidate cytidylyltransferase 2 (CDS2, O95674); Cardiolipin synthase (CRLS1, Q9UJA2); CDP-diacylglycerol--glycerol-3-phosphate 3-phosphatidyltransferase, mitochondrial (PGS1, Q32NB8); Glycerol-3-phosphate acyltransferase 1, mitochondrial (GPAM, Q9HCL2); Glycerol-3-phosphate dehydrogenase [NAD(+)], cytoplasmic (GPD1, P21695); Phosphatidylglycerophosphatase and protein-tyrosine phosphatase 1 (PTPMT1, Q8WUK0); 1-acyl-sn-glycerol-3-phosphate acyltransferase epsilon (AGPAT5, Q9NUQ2)

Metabolites:
CDP-DG(i-12:0/i-16:0); CDP-DG(i-19:0/i-24:0); CL(i-12:0/i-16:0/i-19:0/i-24:0); Coenzyme A; Cytidine monophosphate; Cytidine triphosphate; Dihydroxyacetone phosphate; Glycerol 3-phosphate; Hydrogen Ion; Isododecanoyl-CoA; Isohexadecanoyl-CoA; LPA(i-12:0/0:0); NAD; NADH; PA(i-12:0/i-16:0); PG(i-12:0/i-16:0); PGP(i-12:0/i-16:0); Phosphate; Pyrophosphate; Water

Reactions and transport:
1. NADH + Dihydroxyacetone phosphate + Hydrogen Ion => NAD + Glycerol 3-phosphate; enzyme: Glycerol-3-phosphate dehydrogenase [NAD(+)], cytoplasmic (GPD1)
2. Isododecanoyl-CoA + Glycerol 3-phosphate => Coenzyme A + LPA(i-12:0/0:0); enzyme: Glycerol-3-phosphate acyltransferase 1, mitochondrial (GPAM)
3. LPA(i-12:0/0:0) + Isohexadecanoyl-CoA => Coenzyme A + PA(i-12:0/i-16:0); enzyme: 1-acyl-sn-glycerol-3-phosphate acyltransferase epsilon (AGPAT5)
4. Cytidine triphosphate + PA(i-12:0/i-16:0) => CDP-DG(i-12:0/i-16:0) + Pyrophosphate; enzyme: Phosphatidate cytidylyltransferase 2 (CDS2); EC 2.7.7.41
5. CDP-DG(i-12:0/i-16:0) + Glycerol 3-phosphate => Cytidine monophosphate + PGP(i-12:0/i-16:0); enzyme: CDP-diacylglycerol--glycerol-3-phosphate 3-phosphatidyltransferase, mitochondrial (PGS1); EC 2.7.8.5
6. Water + PGP(i-12:0/i-16:0) => PG(i-12:0/i-16:0) + Phosphate; enzyme: Phosphatidylglycerophosphatase and protein-tyrosine phosphatase 1 (PTPMT1)
7. CDP-DG(i-19:0/i-24:0) + PG(i-12:0/i-16:0) => Cytidine monophosphate + CL(i-12:0/i-16:0/i-19:0/i-24:0); enzyme: Cardiolipin synthase (CRLS1)

Linked pathways:
Glycolysis via Dihydroxyacetone phosphate

References:
PMID 16678169, PMID 21173190, PMID 22409430, PMID 18238778, PMID 16460752, PMID 24549054, PMID 7772607, PMID 14702039, PMID 17974005